One subsystem of AGORA2 Escherichia coli KTE148, a genome-scale metabolic model of Escherichia coli KTE148, version 2.01: 13 reactions and 13 genes.

1. adenylsuccinate lyase, EC 4.3.2.2
   N6-(1,2-Dicarboxyethyl)-AMP <-> AMP + Fumarate  (cytosol)
   Genes: (WP_000423736.1 or WK7_RS18615) or (WK7_RS18615 or WP_000423736.1)

2. adenylosuccinate lyase, EC 4.3.2.2
   (S)-2-[5-Amino-1-(5-phospho-D-ribosyl)imidazole-4-carboxamido]succinate <-> 5-Amino-1-(5-Phospho-D-ribosyl)imidazole-4-carboxamide + Fumarate  (cytosol)
   Genes: (WP_000423736.1 or WK7_RS18615) or (WK7_RS18615 or WP_000423736.1)

3. Phosphoribosylaminoimidazolecarboxamide Formyltransferase, EC 2.1.2.3
   10-Formyltetrahydrofolate + 5-Amino-1-(5-Phospho-D-ribosyl)imidazole-4-carboxamide <-> 5-Formamido-1-(5-phospho-D-ribosyl)imidazole-4-carboxamide + 5,6,7,8-Tetrahydrofolate  (cytosol)
   Genes: 1169391.3.4279_12.peg

4. IMP Cyclohydrolase, EC 2.1.2.3, 3.5.4.10
   H2O + IMP <-> 5-Formamido-1-(5-phospho-D-ribosyl)imidazole-4-carboxamide  (cytosol)
   Genes: 1169391.3.4279_12.peg

5. Glutamine Phosphoribosyldiphosphate Amidotransferase, EC 2.4.2.14
   L-glutamine + H2O + 5-Phospho-alpha-D-ribose 1-diphosphate -> L-glutamate + Diphosphate + 5-Phospho-beta-D-ribosylamine  (cytosol)
   Genes: 1169391.3.2537.peg

6. phosphoribosylglycinamide synthetase, EC 6.3.4.13
   ATP + Glycine + 5-Phospho-beta-D-ribosylamine -> ADP + N1-(5-Phospho-D-ribosyl)glycinamide + H+ + phosphate  (cytosol)
   Genes: 1169391.3.4278.peg

7. phosphoribosylglycinamide formyltransferase, irreversible, EC 2.1.2.2
   10-Formyltetrahydrofolate + N1-(5-Phospho-D-ribosyl)glycinamide -> N2-Formyl-N1-(5-phospho-D-ribosyl)glycinamide + H+ + 5,6,7,8-Tetrahydrofolate  (cytosol)
   Genes: 1169391.3.2697_3.peg

8. Phosphoribosylformylglycinamidine Synthase, EC 6.3.5.3
   ATP + N2-Formyl-N1-(5-phospho-D-ribosyl)glycinamide + L-glutamine + H2O -> ADP + 2-(Formamido)-N1-(5-phospho-D-ribosyl)acetamidine + L-glutamate + H+ + phosphate  (cytosol)
   Genes: 1169391.3.2754_5_6.peg or 1169391.3.2754_5_6.peg

9. phosphoribosylaminoimidazole synthase, EC 6.3.3.1
   ATP + 2-(Formamido)-N1-(5-phospho-D-ribosyl)acetamidine -> ADP + 5-amino-1-(5-phospho-D-ribosyl)imidazole + 2 H+ + phosphate  (cytosol)
   Genes: 1169391.3.2696_8.peg

10. Phosphoribosylaminoimidazole carboxylase, EC 4.1.1.21
   5-amino-1-(5-phospho-D-ribosyl)imidazole + ATP + Bicarbonate -> 5-amino-1-(5-phospho-D-ribosyl)imidazole-4-carboxylate + ADP + H+ + phosphate  (cytosol)
   Genes: 1169391.3.548_9.peg

11. phosphoribosylaminoimidazolesuccinocarboxamide synthase, EC 6.3.2.6
   5-amino-1-(5-phospho-D-ribosyl)imidazole-4-carboxylate + L-aspartate + ATP -> (S)-2-[5-Amino-1-(5-phospho-D-ribosyl)imidazole-4-carboxamido]succinate + ADP + H+ + phosphate  (cytosol)
   Genes: 1169391.3.2684_10.peg

12. GAR transformylase-T, EC 2.1.2.-
   ATP + Formate + N1-(5-Phospho-D-ribosyl)glycinamide -> ADP + N2-Formyl-N1-(5-phospho-D-ribosyl)glycinamide + H+ + phosphate  (cytosol)
   Genes: WK7_RS14865 or WP_000173466.1

13. Insosine Kinase, EC 2.7.1.73
   ATP + Inosine -> ADP + H+ + IMP  (cytosol)
   Genes: WK7_RS21710

Genes: WP_000423736.1, WK7_RS18615, 1169391.3.4279_12.peg, 1169391.3.548_9.peg, 1169391.3.2697_3.peg, WK7_RS14865, WP_000173466.1, 1169391.3.2537.peg, WK7_RS21710, 1169391.3.4278.peg, 1169391.3.2696_8.peg, 1169391.3.2684_10.peg, 1169391.3.2754_5_6.peg

Subsystem: Purine synthesis